One subsystem of Path2Models BMID000000141050, a genome-scale metabolic model of Clostridium kluyveri (strain NBRC 12016): 1 reaction and 1 gene.
The model assigns no subsystems; reactions are grouped by the KEGG pathway of their KEGG reaction, so a group may be only a fragment of its pathway. Arrows are two-way because the pipeline did not curate directions.

reaction | equation | compartment | EC | gene rule | PMID
ATP:D-glucose 6-phosphotransferase | H(+) + beta-D-glucose 6-phosphate(2-) + ADP <=> ATP + D-glucopyranose | intracellular | 2.7.1.1, 2.7.1.2 | CKR_1485 | -

Subsystem: Butirosin and neomycin biosynthesis